sucrose degradation III (sucrose invertase) in an organism or community that the file does not name
Subsystem of C_beijerinckii_791 (DriesClose/Validation-PaRMMoSaHN), a genome-scale metabolic model of an organism or community that the file does not name. It holds 12 reactions and 9 genes.

1. sucrose glucohydrolase, EC 3.2.1.26, 3.2.1.48
   H2O + Sucrose => D-Glucose + D-Fructose  (cytosol)
   Genes: HFBJIN_19325 or HFBJIN_19785 or HFBJIN_19820 or HFBJIN_25095 or HFBJIN_25575

2. ATP:D-glucose 6-phosphotransferase, EC 2.7.1.1, 2.7.1.2
   D-Glucose + ATP => H+ + ADP + D-glucose-6-phosphate  (cytosol)
   Genes: HFBJIN_24080 or HFBJIN_24985

3. D-glucose-6-phosphate aldose-ketose-isomerase, EC 5.3.1.9
   D-glucose-6-phosphate <=> D-fructose-6-phosphate  (cytosol)
   Genes: HFBJIN_01820

4. beta-D-Glucose 6-phosphate ketol-isomerase, EC 5.3.1.9
   beta-D-Glucose 6-phosphate <=> D-fructose-6-phosphate  (cytosol)
   Genes: HFBJIN_01820

5. alpha-D-Glucose 6-phosphate ketol-isomerase, EC 5.3.1.9
   D-glucose-6-phosphate <=> beta-D-Glucose 6-phosphate  (cytosol)
   Genes: HFBJIN_01820

6. ATP:D-fructose 6-phosphotransferase, EC 2.7.1.4
   ATP + D-Fructose => H+ + ADP + D-fructose-6-phosphate  (cytosol)
   Genes: HFBJIN_19815

7. ATP:D-fructose 6-phosphotransferase, EC 2.7.1.4
   ATP + D-Fructose => H+ + ADP + 6-O-phosphonato-beta-D-fructofuranose  (cytosol)
   Genes: HFBJIN_19815

8. alpha-D-Glucose 6-phosphate ketol-isomerase, EC 5.3.1.9
   6-O-phosphonato-alpha-D-glucopyranose <=> 6-O-phosphonato-beta-D-fructofuranose  (cytosol)
   Genes: HFBJIN_01820

9. ATP:beta-D-glucose 6-phosphotransferase, EC 2.7.1.1, 2.7.1.2
   beta-D-Glucose + ATP => H+ + ADP + beta-D-Glucose 6-phosphate  (cytosol)
   Genes: HFBJIN_24080 or HFBJIN_24985

10. sucrose alpha-glucohydrolase, EC 3.2.1.26, 3.2.1.48
   H2O + Sucrose => ALPHA-D-GLUCOSE + FRUCTOSE  (cytosol)
   Genes: HFBJIN_19325 or HFBJIN_19785 or HFBJIN_19820 or HFBJIN_25575

11. ATP:alpha-D-glucose 6-phosphotransferase, EC 2.7.1.1, 2.7.1.2
   ATP + ALPHA-D-GLUCOSE => H+ + ADP + 6-O-phosphonato-alpha-D-glucopyranose  (cytosol)
   Genes: HFBJIN_24080 or HFBJIN_24985

12. ATP:D-fructose 6-phosphotransferase, EC 2.7.1.4
   ATP + FRUCTOSE => H+ + ADP + 6-O-phosphonato-beta-D-fructofuranose  (cytosol)
   Genes: HFBJIN_19815